Fatty Acid Metabolism in an organism or community that the file does not name
Subsystem of D2M02 (sirno/niche_expansion_data), a genome-scale metabolic model of an organism or community that the file does not name. It holds 6 reactions and 5 genes.
The model file names no subsystems; reactions are grouped by the subsystem or pathway that their identifiers have in BiGG, VMH, KEGG or MetaCyc, so a group may be only a fragment of its pathway.

reaction | equation | compartment | EC | gene rule | PMID
DESAT16: Palmitoyl CoA desaturase  n C160CoA   n C161CoA | H+ + NADPH + O2 + Palmitoyl-CoA (n-C16:0CoA) -> 2 H2O + Hexadecenoyl-CoA (n-C16:1CoA) + NADP+ | cytosol | 1.14.19.1 | SEED_fig_6666666_304731_peg_1437 | -
DESAT18: Stearoyl CoA desaturase  n C180CoA   n C181CoA | H+ + NADPH + O2 + Stearoyl-CoA (n-C18:0CoA) -> 2 H2O + NADP+ + Octadecenoyl-CoA (n-C18:1CoA) | cytosol | 1.14.19.1 | SEED_fig_6666666_304731_peg_1437 | -
FAO1: Fatty acid oxidation (tetradecanoate) | ATP + 7 CoA + 6 FAD + 6 H2O + 6 NAD+ + Tetradecanoate (n-C14:0) -> 7 Acetyl-CoA + AMP + 6 FADH2 + 6 H+ + 6 NADH + Diphosphate | cytosol | - | SEED_fig_6666666_304731_peg_1991 and SEED_fig_6666666_304731_peg_2703 and SEED_fig_6666666_304731_peg_3129 and SEED_fig_6666666_304731_peg_3130 | -
FAO2: Fatty acid oxidation (n-C16:0) | ATP + 8 CoA + 7 FAD + 7 H2O + Hexadecanoate (n-C16:0) + 7 NAD+ -> 8 Acetyl-CoA + AMP + 7 FADH2 + 7 H+ + 7 NADH + Diphosphate | cytosol | - | SEED_fig_6666666_304731_peg_1991 and SEED_fig_6666666_304731_peg_2703 and SEED_fig_6666666_304731_peg_3129 and SEED_fig_6666666_304731_peg_3130 | -
FAO3: Fatty acid oxidation (octadecanoate) | ATP + 9 CoA + 8 FAD + 8 H2O + 8 NAD+ + Octadecanoate (n-C18:0) -> 9 Acetyl-CoA + AMP + 8 FADH2 + 8 H+ + 8 NADH + Diphosphate | cytosol | - | SEED_fig_6666666_304731_peg_1991 and SEED_fig_6666666_304731_peg_2703 and SEED_fig_6666666_304731_peg_3129 and SEED_fig_6666666_304731_peg_3130 | -
PLCD | H2O + Phosphatidyl 1D myo inositol -> 1,2-Diacyl-sn-glycerol (dihexadecanoyl, n-C16:0) + H+ + 1D-myo-Inositol 1-phosphate | cytosol | - | - | -